Cardiolipin Biosynthesis CL(16:0/17:0/i-20:0/21:0) (SMP0664473)

Organism: Rattus norvegicus
Category: Metabolite Pathway / Metabolic
Propagated by homology from SMP0223963

Summary
Cardiolipin (CL) is an important component of the inner mitochondrial membrane where it constitutes about 20% of the total lipid composition. It is essential for the optimal function of numerous enzymes that are involved in mitochondrial energy metabolism (Wikipedia). Cardiolipin biosynthesis occurs mainly in the mitochondria, but there also exists an alternative synthesis route for CDP-diacylglycerol that takes place in the endoplasmic reticulum. This second route may supplement this pathway. All membrane-localized enzymes are coloured dark green in the image. First, dihydroxyacetone phosphate (or glycerone phosphate) from glycolysis is used by the cytosolic enzyme glycerol-3-phosphate dehydrogenase [NAD(+)] to synthesize sn-glycerol 3-phosphate. Second, the mitochondrial outer membrane enzyme glycerol-3-phosphate acyltransferase esterifies an acyl-group to the sn-1 position of sn-glycerol 3-phosphate to form 1-acyl-sn-glycerol 3-phosphate (lysophosphatidic acid or LPA). Third, the enzyme 1-acyl-sn-glycerol-3-phosphate acyltransferase converts LPA into phosphatidic acid (PA or 1,2-diacyl-sn-glycerol 3-phosphate) by esterifying an acyl-group to the sn-2 position of the glycerol backbone. PA is then transferred to the inner mitochondrial membrane to continue cardiolipin synthesis. Fourth, magnesium-dependent phosphatidate cytidylyltransferase catalyzes the conversion of PA into CDP-diacylglycerol. Fifth, CDP-diacylglycerol--glycerol-3-phosphate 3-phosphatidyltransferase synthesizes phosphatidylglycerophosphate (PGP). Sixth, phosphatidylglycerophosphatase and protein-tyrosine phosphatase dephosphorylates PGP to form phosphatidylglycerol (PG). Last, cardiolipin synthase catalyzes the synthesis of cardiolipin by transferring a phosphatidyl group from a second CDP-diacylglycerol to PG. It requires a divalent metal cation cofactor.

References
PMID 15057822, PMID 22673903, PMID 15489334, PMID 15632090